Cardiolipin Biosynthesis CL(i-12:0/a-17:0/i-17:0/a-17:0) (SMP0050292, PW051200)

Organism: Homo sapiens
Category: Disease

Description
Cardiolipin (CL) is an important component of the inner mitochondrial membrane where it constitutes about 20% of the total lipid composition. It is essential for the optimal function of numerous enzymes that are involved in mitochondrial energy metabolism. (Wikipedia) Cardiolipin biosynthesis occurs mainly in the mitochondria, but there also exists an alternative synthesis route for CDP-diacylglycerol that takes place in the endoplasmic reticulum. This second route may supplement this pathway. All membrane-localized enzymes are coloured dark green in the image. First, dihydroxyacetone phosphate (or glycerone phosphate) from glycolysis is used by the cytosolic enzyme glycerol-3-phosphate dehydrogenase [NAD(+)] to synthesize sn-glycerol 3-phosphate. Second, the mitochondrial outer membrane enzyme glycerol-3-phosphate acyltransferase esterifies an acyl-group to the sn-1 position of sn-glycerol 3-phosphate to form 1-acyl-sn-glycerol 3-phosphate (lysophosphatidic acid or LPA). Third, the enzyme 1-acyl-sn-glycerol-3-phosphate acyltransferase converts LPA into phosphatidic acid (PA or 1,2-diacyl-sn-glycerol 3-phosphate) by esterifying an acyl-group to the sn-2 position of the glycerol backbone. PA is then transferred to the inner mitochondrial membrane to continue cardiolipin synthesis. Fourth, magnesium-dependent phosphatidate cytidylyltransferase catalyzes the conversion of PA into CDP-diacylglycerol. Fifth, CDP-diacylglycerol--glycerol-3-phosphate 3-phosphatidyltransferase synthesizes phosphatidylglycerophosphate (PGP). Sixth, phosphatidylglycerophosphatase and protein-tyrosine phosphatase dephosphorylates PGP to form phosphatidylglycerol (PG). Last, cardiolipin synthase catalyzes the synthesis of cardiolipin by transferring a phosphatidyl group from a second CDP-diacylglycerol to PG. It requires a divalent metal cation cofactor. Newly synthesized cardiolipins undergo remodeling, a process carried out by the enzyme tafazzin. A mutated tafazzin gene disrupts this post-synthetic remodeling and causes Barth syndrome (BTHS), an X-linked human disease (PMID: 16973164). BTHS patients seem to lack acyl specificity and consequently, many potential cardiolipin species can exist (PMID: 16226238).

Proteins
Phosphatidate cytidylyltransferase 2 (CDS2, O95674); Cardiolipin synthase (CRLS1, Q9UJA2); CDP-diacylglycerol--glycerol-3-phosphate 3-phosphatidyltransferase, mitochondrial (PGS1, Q32NB8); Glycerol-3-phosphate acyltransferase 1, mitochondrial (GPAM, Q9HCL2); Glycerol-3-phosphate dehydrogenase [NAD(+)], cytoplasmic (GPD1, P21695); Phosphatidylglycerophosphatase and protein-tyrosine phosphatase 1 (PTPMT1, Q8WUK0); 1-acyl-sn-glycerol-3-phosphate acyltransferase epsilon (AGPAT5, Q9NUQ2)

Metabolites
Anteisoheptadecanoyl-CoA; CDP-DG(i-12:0/a-17:0); CDP-DG(i-17:0/a-17:0); CL(i-12:0/a-17:0/i-17:0/a-17:0); Coenzyme A; Cytidine monophosphate; Cytidine triphosphate; Dihydroxyacetone phosphate; Glycerol 3-phosphate; Hydrogen Ion; Isododecanoyl-CoA; LPA(i-12:0/0:0); NAD; NADH; PA(i-12:0/a-17:0); PG(i-12:0/a-17:0); PGP(i-12:0/a-17:0); Phosphate; Pyrophosphate; Water

Steps
1. NADH + Dihydroxyacetone phosphate + Hydrogen Ion => NAD + Glycerol 3-phosphate; catalysed by Glycerol-3-phosphate dehydrogenase [NAD(+)], cytoplasmic (GPD1)
2. Isododecanoyl-CoA + Glycerol 3-phosphate => Coenzyme A + LPA(i-12:0/0:0); catalysed by Glycerol-3-phosphate acyltransferase 1, mitochondrial (GPAM)
3. LPA(i-12:0/0:0) + Anteisoheptadecanoyl-CoA => Coenzyme A + PA(i-12:0/a-17:0); catalysed by 1-acyl-sn-glycerol-3-phosphate acyltransferase epsilon (AGPAT5)
4. Cytidine triphosphate + PA(i-12:0/a-17:0) => CDP-DG(i-12:0/a-17:0) + Pyrophosphate; catalysed by Phosphatidate cytidylyltransferase 2 (CDS2); EC 2.7.7.41
5. CDP-DG(i-12:0/a-17:0) + Glycerol 3-phosphate => Cytidine monophosphate + PGP(i-12:0/a-17:0); catalysed by CDP-diacylglycerol--glycerol-3-phosphate 3-phosphatidyltransferase, mitochondrial (PGS1); EC 2.7.8.5
6. Water + PGP(i-12:0/a-17:0) => Phosphate + PG(i-12:0/a-17:0); catalysed by Phosphatidylglycerophosphatase and protein-tyrosine phosphatase 1 (PTPMT1)
7. CDP-DG(i-17:0/a-17:0) + PG(i-12:0/a-17:0) => Cytidine monophosphate + CL(i-12:0/a-17:0/i-17:0/a-17:0); catalysed by Cardiolipin synthase (CRLS1)

Linked pathways
Glycolysis via Dihydroxyacetone phosphate

References
PMID 16678169, PMID 21173190, PMID 22409430, PMID 18238778, PMID 16460752, PMID 24549054, PMID 7772607, PMID 14702039, PMID 17974005